Cysteine degradation I in Homo sapiens
Subsystem of S1SBMLmodel (Benjamin-Reyes-S/MitoCore-curation-workflow), a genome-scale metabolic model of Homo sapiens. It holds 3 reactions and 5 genes.

- Oxygen + L-Cysteine → 2 H + 3-Sulfino-L-alanine in the cytosol. CYSO L-Cysteine + Oxygen --> 3-Sulfino-L-alanine (EC 1.13.11.20), encoded by CDO1 or CTH.
- H + 2-Oxoglutarate + 3-Sulfino-L-alanine ⇌ L-Glutamate + 3-Sulfinylpyruvate in the cytosol. 3SALATAi 3-Sulfino-L-alanine + 2-Oxoglutarate --> 3-Sulfinylpyruvate + L-Glutamate (EC 2.6.1.1), encoded by GOT1 or GOT2.
- H2O + 3-Sulfinylpyruvate ⇌ H + Pyruvate + Sulfite in the cytosol. 3SPYRSP 3-Sulfinylpyruvate + H2O --> Sulfite + Pyruvate (EC 3.13.1), encoded by ALG10.